Path2Models BMID000000141909: Reactions with no subsystem (part 2 of 6)
Organism: Psychromonas ingrahamii (strain 37)
813 reactions and 513 genes.

- H(+) + aldehyde + NADPH <=> NADP(+) + a primary alcohol in the intracellular. primary_alcohol:NADP+ oxidoreductase (EC 1.1.1.2, 1.1.1.71), encoded by MetaCyc_GJBJ_1098_MONOMER or MetaCyc_GJBJ_2040_MONOMER or MetaCyc_GJBJ_2496_MONOMER or MetaCyc_GJBJ_2607_MONOMER or MetaCyc_GJBJ_3427_MONOMER or MetaCyc_GJBJ_3463_MONOMER or MetaCyc_GJBJ_3652_MONOMER or MetaCyc_GJBJ_3664_MONOMER. KEGG R00625, R07328.
- H2O + NAD(+) + a primary alcohol <=> H(+) + NADH(2-) + alkyl hydroperoxide in the intracellular. MNXR62107_i (EC 1.8.1.-), encoded by MetaCyc_GJBJ_897_MONOMER.
- H(+) + NADH(2-) + 3-dehydrocholate <=> isocholate + NAD(+) in the intracellular. MNXR21503_i, encoded by MetaCyc_GJBJ_829_MONOMER or MetaCyc_GJBJ_2086_MONOMER.
- H(+) + NADH(2-) + D-tagaturonate <=> D-altronate + NAD(+) in the intracellular. MNXR4977_i (EC 1.1.1.58), encoded by MetaCyc_GJBJ_141_MONOMER.
- H(+) + Cu(+) + NAD(+) <=> NADH(2-) + Cu(2+) in the intracellular. MNXR20696_i (EC 1.16.1.-), encoded by MetaCyc_GJBJ_2071_MONOMER.
- 2 H(+) + NADH(2-) + urate <=> 9H-xanthine + H2O + NAD(+) in the intracellular. MNXR26379_i (EC 1.17.1.4), encoded by MetaCyc_GJBJ_1919_MONOMER.
- H(+) + NADH(2-) + lipoamide <=> (R)-dihydrolipoamide + NAD(+) in the intracellular. Dihydrolipoamide:NAD+ oxidoreductase (EC 1.8.1.4), encoded by MetaCyc_GJBJ_3030_MONOMER or MetaCyc_GJBJ_3593_MONOMER. KEGG R01698.
- H(+) + NADH(2-) + an [apo BCAA dehydrogenase E2 protein] N6-lipoyl-L-lysine <=> an [apo BCAA dehydrogenase E2 protein] N6-dihydrolipoyl-L-lysine + NAD(+) in the intracellular. MNXR22918_i (EC 1.8.1.4), encoded by MetaCyc_GJBJ_3030_MONOMER or MetaCyc_GJBJ_3593_MONOMER.
- isobutyryl-CoA + an [apo BCAA dehydrogenase E2 protein] N6-dihydrolipoyl-L-lysine <=> an [apo BCAA dehydrogenase E2 protein] N6-S-[2-methylpropanoyl]dihydrolipoyl-L-lysine + CoA in the intracellular. MNXR19382_i (EC 2.3.1.168), no gene assigned.
- H(+) + 3-methyl-2-oxobutanoate + an [apo BCAA dehydrogenase E2 protein] N6-lipoyl-L-lysine <=> an [apo BCAA dehydrogenase E2 protein] N6-S-[2-methylpropanoyl]dihydrolipoyl-L-lysine + CO(2) in the intracellular. MNXR61463_i (EC 1.2.4.4), no gene assigned.
- a 3-oxo-cis-Δ9-hexadecenoyl-[acp] + CO(2) + holo-[acyl-carrier protein] <=> a cis-Δ7-tetradecenoyl-[acp] + a malonyl-[acp] in the intracellular. MNXR37316_i (EC 2.3.1.41), encoded by MetaCyc_GJBJ_1150_MONOMER or MetaCyc_GJBJ_2083_MONOMER.
- H(+) + a trans-Δ3-cis-Δ7-tetradecenoyl-[acp] + NADPH <=> a cis-Δ7-tetradecenoyl-[acp] + NADP(+) in the intracellular. MNXR20967_i (EC 1.3.1.10), no gene assigned.
- H(+) + a cis,cis-delta11,23-3-oxo-C42:2-[acp] + NADPH <=> a cis,cis-delta11,23-3-hydroxyC42:2-[acp] + NADP(+) in the intracellular. MNXR64075_i (EC 1.1.1.100), encoded by MetaCyc_GJBJ_1152_MONOMER.
- H(+) + a cis,cis-delta5,17-3-oxo-C36:2-[acp] + NADPH <=> a cis,cis-delta5,17-3-hydroxyC36:2[acp] + NADP(+) in the intracellular. MNXR64058_i (EC 1.1.1.100), encoded by MetaCyc_GJBJ_1152_MONOMER.
- H(+) + a cis,cis-delta17,35-3-oxo-C54:2-[acp] + NADPH <=> a cis,cis-delta17,35-3-hydroxyC54:2-[acp] + NADP(+) in the intracellular. MNXR64025_i (EC 1.1.1.100), encoded by MetaCyc_GJBJ_1152_MONOMER.
- H(+) + a cis,cis-delta9,21-3-oxo-C40:2-[acp] + NADPH <=> a cis,cis-delta9,21-3-hydroxyC40:2-[acp] + NADP(+) in the intracellular. MNXR64037_i (EC 1.1.1.100), encoded by MetaCyc_GJBJ_1152_MONOMER.
- H(+) + NADPH + a 3-oxo-octanoyl-[acp] <=> a (R)-3-hydroxyoctanoyl-[acp] + NADP(+) in the intracellular. MNXR23868_i (EC 1.1.1.100), encoded by MetaCyc_GJBJ_1152_MONOMER.
- H2O + a trans oct-2-enoyl-[acp] <=> a (R)-3-hydroxyoctanoyl-[acp] in the intracellular. MNXR20007_i (EC 4.2.1.59), no gene assigned.
- NADPH + a 3-oxo-behenoyl-[acp] <=> NADP(+) + a (R)-3-hydroxybehenoyl-[acp] in the intracellular. MNXR24442_i (EC 1.1.1.100), encoded by MetaCyc_GJBJ_1152_MONOMER.
- H(+) + a cis,cis-delta13,31-3-oxo-C50:2-[acp] + NADPH <=> a cis,cis-delta13,31-3-hydroxy C50:2-[acp] + NADP(+) in the intracellular. MNXR64011_i (EC 1.1.1.100), encoded by MetaCyc_GJBJ_1152_MONOMER.
- H(+) + a 3-oxo-cis-Δ5-dodecenoyl-[acp] + NADPH <=> a 3R-hydroxy cis Δ5-dodecenoyl-[acp] + NADP(+) in the intracellular. MNXR24130_i (EC 1.1.1.100), encoded by MetaCyc_GJBJ_1152_MONOMER.
- a trans-Δ3-cis-Δ5-dodecenoyl-[acp] + H2O <=> a 3R-hydroxy cis Δ5-dodecenoyl-[acp] in the intracellular. MNXR24131_i (EC 4.2.1.59), no gene assigned.
- H(+) + NADPH + a 3-oxo-myristoyl-[acp] <=> NADP(+) + an (3R)-3-hydroxymyristoyl-[acp] in the intracellular. MNXR23878_i (EC 1.1.1.100), encoded by MetaCyc_GJBJ_1152_MONOMER.
- UDP-N-acetyl-alpha-D-glucosamine(2-) + an (3R)-3-hydroxymyristoyl-[acp] <=> UDP-3-O-[(3R)-3-hydroxytetradecanoyl]-N-acetyl-alpha-D-glucosamine + holo-[acyl-carrier protein] in the intracellular. MNXR38095_i (EC 2.3.1.129), encoded by MetaCyc_GJBJ_3069_MONOMER.
- a cis-delta7-C26:1-[acp] + a malonyl-[acp] <=> a cis-delta9-3-oxo-C28:1-[acp] + CO(2) + holo-[acyl-carrier protein] in the intracellular. MNXR64033_i (EC 2.3.1.41), encoded by MetaCyc_GJBJ_1150_MONOMER or MetaCyc_GJBJ_2083_MONOMER.
- H(+) + a cis-delta9-3-oxo-C28:1-[acp] + NADPH <=> a cis-delta9-3-hydroxyC28:1-[acp] + NADP(+) in the intracellular. MNXR64035_i (EC 1.1.1.100), encoded by MetaCyc_GJBJ_1152_MONOMER.
- H(+) + a cis-delta7-3-oxo-C26:1-[acp] + NADPH <=> a cis-delta7-3-hydroxyC26:1-[acp] + NADP(+) in the intracellular. MNXR64052_i (EC 1.1.1.100), encoded by MetaCyc_GJBJ_1152_MONOMER.
- H(+) + a cis,cis-delta9,27-3-oxo-C46:2-[acp] + NADPH <=> a cis,cis-delta9,27-3-hydroxyC46:2-[acp] + NADP(+) in the intracellular. MNXR64073_i (EC 1.1.1.100), encoded by MetaCyc_GJBJ_1152_MONOMER.
- H(+) + a cis,cis-delta15,27-3-oxo-C46:2-[acp] + NADPH <=> a cis,cis-delta15,27-3-hydroxyC46:2-[acp] + NADP(+) in the intracellular. MNXR64065_i (EC 1.1.1.100), encoded by MetaCyc_GJBJ_1152_MONOMER.
- H(+) + a cis,cis-delta19,37-3-oxo-C56:2-[acp] + NADPH <=> a cis,cis-delta19,37-3-hydroxy-C56:2-[acp] + NADP(+) in the intracellular. MNXR64059_i (EC 1.1.1.100), encoded by MetaCyc_GJBJ_1152_MONOMER.
- H(+) + a cis-delta15-3-oxo-C34:1-[acp] + NADPH <=> a cis-delta15-3-hydroxyC34:1-[acp] + NADP(+) in the intracellular. MNXR64051_i (EC 1.1.1.100), encoded by MetaCyc_GJBJ_1152_MONOMER.
- H(+) + a cis-delta13-3-oxo-C32:1-[acp] + NADPH <=> a cis-delta13-3-hydroxyC32:1-[acp] + NADP(+) in the intracellular. MNXR64039_i (EC 1.1.1.100), encoded by MetaCyc_GJBJ_1152_MONOMER.
- H(+) + NADPH + acetoacetyl-CoA <=> (R)-3-hydroxybutanoyl-CoA(4-) + NADP(+) in the intracellular. MNXR63284_i (EC 1.1.1.36), encoded by MetaCyc_GJBJ_1152_MONOMER.
- H(+) + a 3-oxo-petroslinoyl-[acp] + NADPH <=> a (R)-3-hydroxypetroselinoyl-[acp] + NADP(+) in the intracellular. MNXR23888_i (EC 1.1.1.100), encoded by MetaCyc_GJBJ_1152_MONOMER.
- (4S)-4-hydroxy-2,3,4,5-tetrahydro-(2S)-dipicolinate + NADPH + H(+) <=> (S)-2,3,4,5-tetrahydrodipicolinate(2-) + NADP(+) + H2O in the intracellular. RXN-14014, encoded by MetaCyc_GJBJ_3770_MONOMER.
- H(+) + a 3-oxo-glutaryl-[acp] methyl ester + NADPH <=> a 3R-hydroxyglutaryl-[acp] methyl ester + NADP(+) in the intracellular. MNXR21506_i (EC 1.1.1.100), encoded by MetaCyc_GJBJ_1152_MONOMER.
- a 3R-hydroxyglutaryl-[acp] methyl ester <=> an enoylglutaryl-[acp] methyl ester + H2O in the intracellular. MNXR21507_i (EC 4.2.1.59), no gene assigned.
- H(+) + a cis,cis-delta17,29-3-oxo-C48:2-[acp] + NADPH <=> a cis,cis-delta17,29-3-hydroxyC48:2-[acp] + NADP(+) in the intracellular. MNXR64079_i (EC 1.1.1.100), encoded by MetaCyc_GJBJ_1152_MONOMER.
- H(+) + a cis-delta11-3-oxo-C30:1-[acp] + NADPH <=> a cis-delta11-3-hydroxyC30:1-[acp] + NADP(+) in the intracellular. MNXR64021_i (EC 1.1.1.100), encoded by MetaCyc_GJBJ_1152_MONOMER.
- H(+) + NADPH + a 3-oxo-palmitoyl-[acp] <=> an (R)-3-hydroxypalmitoyl-[acp] + NADP(+) in the intracellular. MNXR23882_i (EC 1.1.1.100), encoded by MetaCyc_GJBJ_1152_MONOMER.
- H2O + a trans hexadecenoyl-[acp] <=> an (R)-3-hydroxypalmitoyl-[acp] in the intracellular. MNXR20008_i (EC 4.2.1.59), no gene assigned.
- H(+) + 2-oxobutanoate + NADPH <=> 2-hydroxybutyrate + NADP(+) in the intracellular. MNXR63181_i (EC 1.1.1.272), encoded by MetaCyc_GJBJ_2899_MONOMER.
- H(+) + mercury(0) + NADP(+) <=> Hg(2+) + NADPH in the intracellular. Hg:NADP+ oxidoreductase (EC 1.16.1.1), encoded by MetaCyc_GJBJ_2872_MONOMER. KEGG R02807.
- H(+) + phenylmercury acetate <=> Hg(2+) + benzene + acetate in the intracellular. MNXR20754_i (EC 4.99.1.2), no gene assigned.
- H(+) + malonate(2-) <=> CO(2) + acetate in the intracellular. malonate carboxy-lyase (biotin-independent/biotin-dependent) (EC 4.1.1.88, 4.1.1.89), encoded by MetaCyc_GJBJ_3778_MONOMER or MetaCyc_GJBJ_3781_MONOMER. KEGG R09483.
- 2 H(+) + acetate + L-selenocysteine zwitterion <=> H(+) + O-acetyl-L-serine zwitterion + hydrogen selenide in the intracellular. O3-Acetyl-L-serine acetate-lyase (adding hydrogen sulfide) (EC 2.5.1.47), encoded by MetaCyc_GJBJ_2531_MONOMER. KEGG R03601.
- H(+) + NADPH + glutathioselenol(1-) <=> NADP(+) + glutathione + hydrogen selenide in the intracellular. MNXR62703_i, no gene assigned.
- H2O + S-(2-hydroxyacyl)glutathione <=> glutathione + 2-hydroxy carboxylate in the intracellular. S-(2-Hydroxyacyl)glutathione hydrolase (EC 3.1.2.6), encoded by MetaCyc_GJBJ_527_MONOMER. KEGG R04090.
- glutathione + 4-hydroxynon-2-enal <=> 4-hydroxy-2-nonenal-glutathione conjugate in the intracellular. MNXR63158_i (EC 2.5.1.18), encoded by MetaCyc_GJBJ_551_MONOMER or MetaCyc_GJBJ_1106_MONOMER or MetaCyc_GJBJ_1827_MONOMER or MetaCyc_GJBJ_1877_MONOMER or MetaCyc_GJBJ_2247_MONOMER or MetaCyc_GJBJ_3007_MONOMER or MetaCyc_GJBJ_3822_MONOMER.
- H(+) + 2,4-dinitrophenyl-S-glutathione + Cl(-) <=> 1-chloro-2,4-dinitrobenzene + glutathione in the intracellular. MNXR61974_i (EC 2.5.1.18), encoded by MetaCyc_GJBJ_551_MONOMER or MetaCyc_GJBJ_1106_MONOMER or MetaCyc_GJBJ_1827_MONOMER or MetaCyc_GJBJ_1877_MONOMER or MetaCyc_GJBJ_2247_MONOMER or MetaCyc_GJBJ_3007_MONOMER or MetaCyc_GJBJ_3822_MONOMER.
- glutathione + RX <=> HX + a glutathione-toxin conjugate in the intracellular. MNXR20437_i (EC 2.5.1.18), encoded by MetaCyc_GJBJ_551_MONOMER or MetaCyc_GJBJ_1106_MONOMER or MetaCyc_GJBJ_1827_MONOMER or MetaCyc_GJBJ_1877_MONOMER or MetaCyc_GJBJ_2247_MONOMER or MetaCyc_GJBJ_3007_MONOMER or MetaCyc_GJBJ_3822_MONOMER.
- 2 glutathione + an oxidized glutaredoxin <=> glutathione disulfide(2-) + a reduced glutaredoxin in the intracellular. MNXR20655_i (EC 1.8.4.-), no gene assigned.
- H2O + arsenite(1-) + an oxidized glutaredoxin <=> a reduced glutaredoxin + arsenate(2-) in the intracellular. MNXR24028_i (EC 1.20.4.1), encoded by MetaCyc_GJBJ_1136_MONOMER or MetaCyc_GJBJ_2535_MONOMER.
- purine ribonucleoside + arsenate(2-) <=> ribose-1-arsenate + purine nucleobase in the intracellular. MNXR37677_i (EC 2.4.2.1), encoded by MetaCyc_GJBJ_1276_MONOMER or MetaCyc_GJBJ_2969_MONOMER.
- H(+) + ribose-1-arsenate + dihydrolipoate <=> lipoate + aldehydo-D-ribose + arsenite(1-) in the intracellular. MNXR22786_i, encoded by MetaCyc_GJBJ_1136_MONOMER or MetaCyc_GJBJ_2535_MONOMER.
- H(+) + ADP + D-ribose 5-phosphate <=> aldehydo-D-ribose + ATP in the intracellular. MNXR62118_i (EC 2.7.1.15), encoded by MetaCyc_GJBJ_364_MONOMER.
- H2O + adenosine <=> adenine + aldehydo-D-ribose in the intracellular. MNXR20082_i (EC 3.2.2.7), no gene assigned.
- H2O + guanosine <=> aldehydo-D-ribose + guanine in the intracellular. MNXR24172_i (EC 3.2.2.1), no gene assigned.
- beta-D-ribose <=> aldehydo-D-ribose in the intracellular. MNXR24255_i, no gene assigned.
- H2O + cytidine <=> aldehydo-D-ribose + cytosine in the intracellular. MNXR5507_i (EC 3.2.2.-), no gene assigned.
- H2O + uridine <=> uracil + aldehydo-D-ribose in the intracellular. MNXR6175_i (EC 3.2.2.3), no gene assigned.
- uracil + an AP(apurinic or apyrimidinic) site created by glycosylic bond cleavage <=> a DNA with uracil in the intracellular. MNXR24137_i (EC 3.2.2.27), encoded by MetaCyc_GJBJ_1353_MONOMER.
- 7-ammoniomethyl-7-deazaguanine + a guanine34 in tRNA <=> a 7-aminomethyl-7-deazaguanosine34 in tRNA + guanine in the intracellular. MNXR63854_i (EC 2.4.2.29), encoded by MetaCyc_GJBJ_2300_MONOMER.
- 2 H(+) + an epoxyqueuosine34 in tRNA + adenine + L-methionine zwitterion <=> a 7-aminomethyl-7-deazaguanosine34 in tRNA + S-adenosyl-L-methionine in the intracellular. MNXR24120_i (EC 2.4.99.17), encoded by MetaCyc_GJBJ_2301_MONOMER.
- H(+) + a 2'-O-methylguanosine18 in tRNA + S-adenosyl-L-homocysteine <=> S-adenosyl-L-methionine + a guanosine18 in tRNA in the intracellular. MNXR56999_i (EC 2.1.1.34), encoded by MetaCyc_GJBJ_3618_MONOMER.
- S-adenosyl-L-homocysteine + N7-methylguanine46 in tRNA <=> guanine46 in tRNA + S-adenosyl-L-methionine in the intracellular. MNXR24845_i (EC 2.1.1.33), encoded by MetaCyc_GJBJ_400_MONOMER.
- H(+) + biotin + 2 5'-deoxyadenosine + 2 L-methionine zwitterion + an unsulfurated sulfur acceptor <=> dethiobiotin(1-) + 2 S-adenosyl-L-methionine + S-sulfanyl-[acceptor] in the intracellular. MNXR49040_i (EC 2.8.1.6), encoded by MetaCyc_GJBJ_2009_MONOMER.
- H(+) + S-adenosyl-L-homocysteine + 5'-deoxyadenosine + L-methionine zwitterion + an unsulfurated sulfur acceptor + 2-methylthio-N-6-isopentyl adenosine-37 tRNA <=> 2 S-adenosyl-L-methionine + N-6-isopentyl adenosine-37 tRNA + S-sulfanyl-[acceptor] in the intracellular. MNXR49860_i (EC 2.8.1.-), encoded by MetaCyc_GJBJ_565_MONOMER or MetaCyc_GJBJ_2343_MONOMER.
- 3 H(+) + 5'-deoxyadenosine + formate + L-methionine zwitterion + 4-amino-2-methyl-5-phosphonatomethylpyrimidine(2-) + carbon monoxide <=> S-adenosyl-L-methionine + 5-amino-1-(5-phosphonato-D-ribosyl)imidazol-3-ium in the intracellular. MNXR57577_i (EC 4.1.99.17), encoded by MetaCyc_GJBJ_380_MONOMER.
- 2 H(+) + 2-iminoacetate + 5'-deoxyadenosine + L-methionine zwitterion + 4-methylphenol + an oxidized electron acceptor <=> S-adenosyl-L-methionine + AH2 + L-tyrosine zwitterion in the intracellular. MNXR57578_i (EC 4.1.99.19), encoded by MetaCyc_GJBJ_385_MONOMER.
- 2 H(+) + AMP + HSO(3)(-) + an oxidized electron acceptor <=> AH2 + adenosine 5'-phosphosulfate in the intracellular. AMP,sulfite:acceptor oxidoreductase (adenosine-5'-phosphosulfate-forming) (EC 1.8.99.2), encoded by MetaCyc_GJBJ_3558_MONOMER. KEGG R00860.
- AH2 + 3'-ketolactose <=> an oxidized electron acceptor + alpha-lactose in the intracellular. MNXR62003_i (EC 1.1.99.13), no gene assigned.
- H2O + 3-demethylubiquinol-8 + an oxidized electron acceptor <=> 5-methoxy-2-methyl-3-octaprenylhydroquinone + AH2 + dioxygen in the intracellular. MNXR62055_i (EC 1.14.-.-), encoded by MetaCyc_GJBJ_566_MONOMER.
- H(+) + 5-methoxy-2-methyl-3-octaprenylhydroquinone + S-adenosyl-L-homocysteine <=> S-adenosyl-L-methionine + 6-methoxy-2-octaprenylhydroquinone in the intracellular. MNXR36762_i (EC 2.1.1.201), encoded by MetaCyc_GJBJ_343_MONOMER.
- H2O + NADP(+) + 6-methoxy-2-octaprenylhydroquinone <=> H(+) + 2-methoxy-6-(all-trans-octaprenyl)phenol + dioxygen + NADPH in the intracellular. MNXR36761_i (EC 1.14.13.-), encoded by MetaCyc_GJBJ_642_MONOMER.
- 2 plastoquinol-9 + dioxygen <=> 2 plastoquinone-9 + 2 H2O + 4 hnu in the intracellular. MNXR26753_i (EC 1.10.3.9), no gene assigned.
- 2 H(+) + plastoquinol-9 + 2 an oxidized plastocyanin <=> 4 H(+) + plastoquinone-9 + 2 a reduced plastocyanin in the intracellular. Plastoquinol:oxidized-plastocyanin oxidoreductase (EC 1.10.9.1, 1.10.99.1), no gene assigned. KEGG R08409.
- reduced ferredoxin + an oxidized plastocyanin <=> oxidized ferredoxin + hnu + a reduced plastocyanin in the intracellular. plastocyanin:ferredoxin oxidoreductase (light-dependent) (EC 1.97.1.12), no gene assigned. KEGG R09542.
- 2 H(+) + H2O + hnu + flavin mononucleotide + fatty acid anion <=> FMNH2 + aldehyde + dioxygen in the intracellular. Alkanal,reduced-FMN:oxygen oxidoreductase (1-hydroxylating, luminescing) (EC 1.14.14.3), encoded by MetaCyc_GJBJ_543_MONOMER. KEGG R03536.
- H2O + aldehyde + NADP(+) <=> 2 H(+) + NADPH + fatty acid anion in the intracellular. aldehyde:NADP+ oxidoreductase (EC 1.2.1.4, 1.2.1.5), encoded by MetaCyc_GJBJ_684_MONOMER or MetaCyc_GJBJ_2214_MONOMER. KEGG R00634.
- H2O + fatty aldehyde + NAD(+) <=> H(+) + NADH(2-) + fatty acid anion in the intracellular. MNXR63220_i (EC 1.2.1.3), encoded by MetaCyc_GJBJ_2633_MONOMER.
- H(+) + fatty acid anion + phosphate <=> acyl monophosphate + H2O in the intracellular. Acyl phosphate phosphohydrolase (EC 3.6.1.7), encoded by MetaCyc_GJBJ_2268_MONOMER. KEGG R00539.
- H2O + monocarboxylic acid amide <=> H(+) + NH4(+) + fatty acid anion in the intracellular. Monocarboxylic acid amide amidohydrolase (EC 3.5.1.4), encoded by MetaCyc_GJBJ_441_MONOMER or MetaCyc_GJBJ_2510_MONOMER or MetaCyc_GJBJ_2519_MONOMER or MetaCyc_GJBJ_3044_MONOMER. KEGG R03909.
- H2O + cystathionine <=> homocysteine zwitterion + NH4(+) + pyruvate in the intracellular. Cystathionine L-homocysteine-lyase (deaminating) (EC 4.4.1.8), encoded by Ping_0683. KEGG R01285.
- H(+) + 2 L-methionine zwitterion <=> S-methyl-L-methionine zwitterion + homocysteine zwitterion in the intracellular. MNXR2930_i (EC 2.1.1.10), encoded by MetaCyc_GJBJ_2246_MONOMER.
- H(+) + diphosphate(3-) + N-acetylmuramoyl-L-alanyl-D-isoglutaminyl-N-(β-D-asparaginyl)-L-lysyl-D-alanyl-D-alanine-diphosphoundecaprenyl-N-acetylglucosamine + AMP <=> N-acetylmuramoyl-L-alanyl-D-isoglutaminyl-N-(β-D-asparatyl)-L-lysyl-D-alanyl-D-alanine-diphosphoundecaprenyl-N-acetylglucosamine + NH4(+) + ATP in the intracellular. MNXR21397_i (EC 6.3.1.-), encoded by MetaCyc_GJBJ_2759_MONOMER.
- CO(2) + NH4(+) + an L-amino acid <=> N-carbamoyl-L-amino acid + H2O in the intracellular. N-carbamoyl-L-amino acid amidohydrolase (EC 3.5.1.87), encoded by MetaCyc_GJBJ_2516_MONOMER. KEGG R05782.
- 3 H(+) + NH4(+) + 2 reduced ferredoxin + 2-oxoglutarate <=> 2 oxidized ferredoxin + H2O + L-glutamate in the intracellular. L-glutamate:ferredoxin oxidoreductase (deaminating) (EC 1.4.7.1), encoded by MetaCyc_GJBJ_1070_MONOMER. KEGG R10086.
- H(+) + CO(2) + reduced ferredoxin <=> oxidized ferredoxin + H2O + carbon monoxide in the intracellular. MNXR57132_i (EC 1.2.7.4), no gene assigned.
- H(+) + 2 reduced ferredoxin + NADP(+) <=> 2 oxidized ferredoxin + NADPH in the intracellular. Ferredoxin:NADP+ oxidoreductase (EC 1.18.1.2), encoded by MetaCyc_GJBJ_1762_MONOMER. KEGG R01195.
- CO(2) + 2 reduced ferredoxin + succinyl-CoA <=> CoA + 2 oxidized ferredoxin + 2-oxoglutarate in the intracellular. MNXR61480_i (EC 1.2.7.3), no gene assigned.
- 2-oxoglutarate + aromatic amino acid <=> L-glutamate + an aromatic oxo-acid in the intracellular. MNXR61606_i (EC 2.6.1.57), encoded by MetaCyc_GJBJ_2062_MONOMER.
- 2 H2O + 2 ATP + 2 L-glutamine zwitterion + cobyrinate <=> 3 H(+) + 2 ADP + 2 L-glutamate + 2 phosphate + cob(II)yrinic acid a,c diamide(4-) in the intracellular. MNXR63614_i (EC 6.3.5.11), encoded by MetaCyc_GJBJ_3861_MONOMER.
- 2-oxoglutarate + L-lysinium(1+) <=> allysine zwitterion + L-glutamate in the intracellular. L-Lysine:2-oxoglutarate 6-aminotransferase (EC 2.6.1.36), no gene assigned. KEGG R00457.
- dTDP-4-amino-4,6-dideoxy-D-galactose + 2-oxoglutarate <=> dTDP-4-dehydro-6-deoxy-alpha-D-glucose + L-glutamate in the intracellular. dTDP-4-amino-4,6-dideoxy-D-galactose:2-oxoglutarate aminotransferase (EC 2.6.1.-, 2.6.1.59), encoded by MetaCyc_GJBJ_815_MONOMER. KEGG R04438.
- H(+) + 2-oxoglutarate + an aminated amine donor <=> L-glutamate + a deaminated amine donor in the intracellular. MNXR62712_i (EC 2.6.1.-), no gene assigned.
- H(+) + 2-oxoglutarate <=> CO(2) + 4-oxobutanoate in the intracellular. 2-Oxoglutarate carboxy-lyase (EC 4.1.1.71), encoded by MetaCyc_GJBJ_372_MONOMER. KEGG R00272.
- a cis-delta15-C34:1-[acp] + a malonyl-[acp] <=> a cis-delta17-3-oxo-C36:1-[acp] + CO(2) + holo-[acyl-carrier protein] in the intracellular. MNXR64084_i (EC 2.3.1.41), encoded by MetaCyc_GJBJ_1150_MONOMER or MetaCyc_GJBJ_2083_MONOMER.
- H(+) + a cis-delta17-3-oxo-C36:1-[acp] + NADPH <=> a cis-delta17-3-hydroxyC36:1-[acp] + NADP(+) in the intracellular. MNXR64086_i (EC 1.1.1.100), no gene assigned.
- H(+) + a 2-oxocarboxylate + NADPH <=> NADP(+) + a D-2-hydroxyacid in the intracellular. MNXR61445_i (EC 1.1.1.272), encoded by MetaCyc_GJBJ_2899_MONOMER.
- H(+) + an oxidized flavodoxin + NADPH <=> a reduced flavodoxin + NADP(+) in the intracellular. MNXR20356_i (EC 1.18.1.2), encoded by MetaCyc_GJBJ_1762_MONOMER.
- 7-oxoheptanoyl-[acyl-carrier-protein]: + an oxidized flavodoxin + H2O <=> a pimelyl-[acp] + a reduced flavodoxin + H(+) in the intracellular. RXN-13837, no gene assigned.
- acyl-[acyl-carrier protein] + 2 a reduced flavodoxin + 3 dioxygen <=> a pimelyl-[acp] + an n-alkanal + 2 an oxidized flavodoxin + 3 H2O + H(+) in the intracellular. RXN-13834, no gene assigned.
- H(+) + a pimelyl-[acp] + L-alanine zwitterion <=> 8-amino-7-oxononanoic acid zwitterion + CO(2) + holo-[acyl-carrier protein] in the intracellular. MNXR37414_i (EC 2.3.1.47), encoded by MetaCyc_GJBJ_2008_MONOMER.
- CO(2) + a 3-oxoacyl-[acp] + holo-[acyl-carrier protein] <=> a 2,3,4-saturated fatty acyl-[acp] + a malonyl-[acp] in the intracellular. MNXR36837_i (EC 2.3.1.41), encoded by MetaCyc_GJBJ_1150_MONOMER or MetaCyc_GJBJ_2083_MONOMER.
- a 1,2-diacylglycerol-3-phosphate + holo-[acyl-carrier protein] <=> 1-acyl-sn-glycerol 3-phosphate + a 2,3,4-saturated fatty acyl-[acp] in the intracellular. MNXR63931_i (EC 2.3.1.51), encoded by MetaCyc_GJBJ_910_MONOMER.
- sn-glycerol 3-phosphate(2-) + acyl-[acyl-carrier protein] <=> 1-acyl-sn-glycerol 3-phosphate + holo-[acyl-carrier protein] in the intracellular. acyl-ACP:sn-glycerol-3-phosphate 1-O-acyltransferase (EC 2.3.1.15), encoded by MetaCyc_GJBJ_203_MONOMER. KEGG R09380.
- a 1,2-diacylglycerol-3-phosphate + holo-[acyl-carrier protein] <=> 1-acyl-sn-glycerol 3-phosphate + acyl-[acyl-carrier protein] in the intracellular. acyl-ACP:1-acyl-sn-glycerol-3-phosphate 2-O-acyltransferase (EC 2.3.1.51), encoded by MetaCyc_GJBJ_3177_MONOMER or MetaCyc_GJBJ_910_MONOMER. KEGG R09381.
- acyl-[acyl-carrier protein] + a reduced flavodoxin + dioxygen <=> a 7-hydroxy-long-chain acyl-[acp]: + an oxidized flavodoxin + H2O in the intracellular. RXN-13835, no gene assigned.
- a 7,8-dihydroxy-long-chain acyl-[acp]: + dioxygen + a reduced flavodoxin <=> 7-oxoheptanoyl-[acyl-carrier-protein]: + an n-alkanal + 2 H2O + an oxidized flavodoxin in the intracellular. RXN-13991, no gene assigned.
- a 7-hydroxy-long-chain acyl-[acp]: + a reduced flavodoxin + dioxygen <=> a 7,8-dihydroxy-long-chain acyl-[acp]: + an oxidized flavodoxin + H2O in the intracellular. RXN-13836, no gene assigned.
- H2O + dGTP(3-) + an oxidized flavodoxin <=> a reduced flavodoxin + GTP in the intracellular. MNXR24366_i, no gene assigned.
- S-adenosyl-L-methionine + a reduced flavodoxin + a [formate C acetyltransferase]-glycine <=> a [formate C acetyltransferase]-glycin -2-yl radical + a flavodoxin semiquinone + 5'-deoxyadenosine + L-methionine zwitterion in the intracellular. MNXR49917_i (EC 1.97.1.4), encoded by MetaCyc_GJBJ_781_MONOMER or MetaCyc_GJBJ_3420_MONOMER.
- 2 5'-deoxyadenosine + 2 L-methionine zwitterion + a [lipoyl-carrier protein] N6-lipoyl-L-lysine <=> 2 S-adenosyl-L-methionine + a [lipoyl-carrier protein] N6-octanoyl-L-lysine + 2 hydrogen sulfide in the intracellular. MNXR63990_i (EC 2.8.1.8), encoded by MetaCyc_GJBJ_3135_MONOMER.
- an octanoyl-[acp] + lipoylprotein <=> a [lipoyl-carrier protein] N6-octanoyl-L-lysine + holo-[acyl-carrier protein] in the intracellular. MNXR63989_i (EC 2.3.1.181), encoded by MetaCyc_GJBJ_3134_MONOMER.
- ATP + octanoate + lipoylprotein <=> diphosphate(3-) + AMP + a [lipoyl-carrier protein] N6-octanoyl-L-lysine in the intracellular. MNXR63877_i, no gene assigned.
- diphosphate(3-) + a uridylylated PII protein <=> a PII protein + UTP (3-) in the intracellular. MNXR24870_i (EC 2.7.7.59), encoded by MetaCyc_GJBJ_3109_MONOMER.
- H2O + an oxidized flavodoxin + dUTP(3-) <=> UTP (3-) + a reduced flavodoxin in the intracellular. MNXR24364_i, no gene assigned.
- H2O + dCTP(3-) + an oxidized flavodoxin <=> a reduced flavodoxin + CTP(3-) in the intracellular. MNXR24363_i, no gene assigned.
- H2O + dATP + an oxidized flavodoxin <=> ATP + a reduced flavodoxin in the intracellular. MNXR24365_i, no gene assigned.
- H(+) + a 1,2-diacylglycerol-3-phosphate + CTP(3-) <=> diphosphate(3-) + a CDP-2,3,4-saturated-diacylglycerol in the intracellular. MNXR63932_i (EC 2.7.7.41), encoded by MetaCyc_GJBJ_3076_MONOMER.
- diphosphate(3-) + RNA <=> RNA + ribonucleoside triphosphate in the intracellular. MNXR14612_i (EC 2.7.7.48, 2.7.7.6), encoded by MetaCyc_GJBJ_2714_MONOMER or MetaCyc_GJBJ_3567_MONOMER or MetaCyc_GJBJ_3568_MONOMER or MetaCyc_GJBJ_3621_MONOMER.
- RNA + ribonucleoside diphosphate <=> RNA + phosphate in the intracellular. MNXR17217_i (EC 2.7.7.56, 2.7.7.8), encoded by MetaCyc_GJBJ_185_MONOMER or MetaCyc_GJBJ_3601_MONOMER or MetaCyc_GJBJ_867_MONOMER.
- RNA + H2O <=> a 3' phosphooligonucleotide + nucleoside 3'-phosphate in the intracellular. MNXR61660_i (EC 3.1.27.1, 3.1.27.5), encoded by MetaCyc_GJBJ_1190_MONOMER or MetaCyc_GJBJ_2543_MONOMER.
- H2O + a nucleoside 2',3'-cyclic phosphate <=> H(+) + nucleoside 3'-phosphate in the intracellular. Nucleoside-2',3'-cyclic-phosphate 3'-nucleotidohydrolase (EC 3.1.4.16), encoded by MetaCyc_GJBJ_185_MONOMER. KEGG R03423.
- H(+) + ATP + ribonucleoside diphosphate <=> ribonucleoside triphosphate + ADP in the intracellular. ATP:nucleoside-diphosphate phosphotransferase (EC 2.7.4.6), encoded by MetaCyc_GJBJ_3438_MONOMER. KEGG R00331.
- thioredoxin + ribonucleoside triphosphate <=> thioredoxin disulfide + H2O + 2'-deoxyribonucleoside triphosphate in the intracellular. 2'-Deoxyribonucleoside triphosphate:oxydized-thioredoxin 2'-oxidoreductase (EC 1.17.4.2), encoded by MetaCyc_GJBJ_780_MONOMER. KEGG R04315.
- 2'-deoxyribonucleoside triphosphate + DNA <=> diphosphate(3-) + DNA in the intracellular. Deoxynucleoside triphosphate:DNA deoxynucleotidyltransferase (EC 2.7.7.31, 2.7.7.49, 2.7.7.7), encoded by MetaCyc_GJBJ_798_MONOMER or MetaCyc_GJBJ_800_MONOMER or MetaCyc_GJBJ_1031_MONOMER or MetaCyc_GJBJ_524_MONOMER or MetaCyc_GJBJ_1158_MONOMER or MetaCyc_GJBJ_1254_MONOMER or MetaCyc_GJBJ_1418_MONOMER or MetaCyc_GJBJ_1942_MONOMER or MetaCyc_GJBJ_1970_MONOMER or MetaCyc_GJBJ_2366_MONOMER or MetaCyc_GJBJ_3066_MONOMER or MetaCyc_GJBJ_3290_MONOMER or MetaCyc_GJBJ_3837_MONOMER. KEGG R00379.
- H2O + a RNA-DNA hybrid <=> DNA + a nucleoside monophosphate in the intracellular. MNXR61655_i (EC 3.1.26.4), encoded by MetaCyc_GJBJ_525_MONOMER or MetaCyc_GJBJ_3067_MONOMER.
- H2O + single-stranded DNA <=> a single-stranded oligodeoxyribonucleotide + a nucleoside monophosphate in the intracellular. MNXR61637_i (EC 3.1.11.6), encoded by MetaCyc_GJBJ_2324_MONOMER or MetaCyc_GJBJ_3056_MONOMER.
- a tRNA precursor with a 5' extension and a long 3' trailer <=> a tRNA precursor with a 5' extension + a nucleoside monophosphate in the intracellular. MNXR37944_i (EC 3.1.13.1), encoded by MetaCyc_GJBJ_2359_MONOMER or MetaCyc_GJBJ_3539_MONOMER.
- ribonucleoside diphosphate + a tRNA precursor with a 5' extension <=> a tRNA precursor with a 5' extension and a short 3' extension + phosphate in the intracellular. MNXR37999_i (EC 2.7.7.56), encoded by MetaCyc_GJBJ_185_MONOMER or MetaCyc_GJBJ_3601_MONOMER.
- a tRNA precursor with a 5' extension and a long 3' trailer <=> a tRNA precursor with a 5' extension and a short 3' extension + a nucleoside monophosphate in the intracellular. MNXR37998_i (EC 3.1.13.1), encoded by MetaCyc_GJBJ_1190_MONOMER or MetaCyc_GJBJ_2543_MONOMER or MetaCyc_GJBJ_2359_MONOMER or MetaCyc_GJBJ_3539_MONOMER.